One subsystem of Path2Models BMID000000141335, a genome-scale metabolic model of Lactobacillus reuteri (strain JCM 1112): 30 reactions and 30 genes.
The model assigns no subsystems; reactions are grouped by the KEGG pathway of their KEGG reaction, so a group may be only a fragment of its pathway. Arrows are two-way because the pipeline did not curate directions.

reaction | equation | compartment | EC | gene rule | PMID
ATP:L-aspartate 4-phosphotransferase | ATP + L-aspartate(1-) <=> 4-phosphonato-L-aspartic acid(2-) + ADP | intracellular | 2.7.2.4 | LAR_0591 or MetaCyc_GHNR_638_MONOMER | -
L-Aspartate-4-semialdehyde:NADP+ oxidoreductase (phosphorylating) | H(+) + 4-phosphonato-L-aspartic acid(2-) + NADPH <=> L-aspartate 4-semialdehyde + NADP(+) + phosphate | intracellular | 1.2.1.11 | LAR_0598 or MetaCyc_GHNR_645_MONOMER | -
L-homoserine:NADP+ oxidoreductase | H(+) + L-aspartate 4-semialdehyde + NADPH <=> L-homoserine zwitterion + NADP(+) | intracellular | 1.1.1.3 | MetaCyc_GHNR_638_MONOMER | -
Succinyl-CoA:L-homoserine O-succinyltransferase | CoA + O-succinyl-L-homoserinate(1-) <=> L-homoserine zwitterion + succinyl-CoA(5-) | intracellular | 2.3.1.46 | LAR_1676 | -
Acetyl-CoA:L-homoserine O-acetyltransferase | CoA + O-acetyl-L-homoserine zwitterion <=> acetyl-CoA(4-) + L-homoserine zwitterion | intracellular | 2.3.1.31 | - | -
acetyl-CoA:L-serine O-acetyltransferase | CoA + O-acetyl-L-serine zwitterion <=> acetyl-CoA(4-) + L-serine | intracellular | 2.3.1.30 | - | -
L-Serine hydro-lyase | 2-aminoacrylic acid + H2O <=> L-serine | intracellular | 4.3.1.17 | LAR_1020 or LAR_1021 | -
L-serine hydro-lyase (adding homocysteine; L-cystathionine-forming) | H2O + L-cystathionine dizwitterion <=> homocysteine zwitterion + L-serine | intracellular | 4.2.1.22 | MetaCyc_GHNR_1540_MONOMER or MetaCyc_GHNR_1758_MONOMER | -
L-cystathionine L-homocysteine-lyase (deaminating; pyruvate-forming) | H2O + L-cystathionine dizwitterion <=> homocysteine zwitterion + NH4(+) + pyruvate | intracellular | 4.4.1.8 | LAR_0281 or LAR_1793 or MetaCyc_GHNR_300_MONOMER | -
S-Adenosyl-L-methionine:L-homocysteine S-methyltransferase | H(+) + S-adenosyl-L-homocysteine + L-methionine zwitterion <=> homocysteine zwitterion + S-adenosyl-L-methionine | intracellular | 2.1.1.-, 2.1.1.10 | LAR_0993 or MetaCyc_GHNR_1053_MONOMER | -
ATP:L-methionine S-adenosyltransferase | H2O + ATP + L-methionine zwitterion <=> diphosphate(3-) + S-adenosyl-L-methionine + phosphate | intracellular | 2.5.1.6 | LAR_1229 or MetaCyc_GHNR_1292_MONOMER | -
S-(5-deoxy-D-ribos-5-yl)-L-homocysteine homocysteine-lyase [(4S)-4,5-dihydroxypentan-2,3-dione-forming] | homocysteine zwitterion + (S)-4,5-dihydroxypentane-2,3-dione <=> S-(5-deoxy-D-ribos-5-yl)-L-homocysteine zwitterion | intracellular | 4.4.1.21 | LAR_1486 or MetaCyc_GHNR_1567_MONOMER | -
S-Adenosyl-L-homocysteine homocysteinylribohydrolase | adenine + S-(5-deoxy-D-ribos-5-yl)-L-homocysteine zwitterion <=> S-adenosyl-L-homocysteine + H2O | intracellular | 3.2.2.9 | LAR_0582 or MetaCyc_GHNR_629_MONOMER | -
5-Methyltetrahydrofolate:L-homocysteine S-methyltransferase | L-methionine zwitterion + (6S)-5,6,7,8-tetrahydrofolate <=> homocysteine zwitterion + 5-methyltetrahydrofolate(2-) | intracellular | 2.1.1.13, 2.1.1.14 | LAR_0993 or MetaCyc_GHNR_1088_MONOMER or MetaCyc_GHNR_1833_MONOMER | -
Trimethylaminoacetate:L-homosysteine S-methyltransferase | homocysteine zwitterion + betaine <=> N,N-dimethylglycine zwitterion + L-methionine zwitterion | intracellular | 2.1.1.5 | LAR_0993 | -
R07396 | 4-methylthio-2-oxobutanoate + L-glutamate <=> 2-oxoglutarate + L-methionine zwitterion | intracellular | 2.6.1.2, 2.6.1.42, 2.6.1.5, 2.6.1.57, 2.6.1.6, 2.6.1.73 | LAR_0337 | -
L-cysteate:2-oxoglutarate aminotransferase | 2-oxoglutarate + L-cysteate(1-) <=> 3-sulfonatopyruvate(2-) + L-glutamate | intracellular | 2.6.1.1 | MetaCyc_GHNR_644_MONOMER | -
L-Methionine:oxygen oxidoreductase (deaminating) | H2O + dioxygen + L-methionine zwitterion <=> NH4(+) + hydrogen peroxide + 4-methylthio-2-oxobutanoate | intracellular | 1.4.3.2 | LAR_0337 | -
L-Cystine L-Cysteine-lyase (deaminating) | H2O + L-cystine zwitterion <=> NH4(+) + pyruvate + 3-disulfanyl-L-alanine zwitterion | intracellular | 4.4.1.1, 4.4.1.8 | LAR_0281 or LAR_1793 | -
L-Cysteine hydrogen-sulfide-lyase (deaminating; pyruvate-forming) | H2O + L-cysteine zwitterion <=> H(+) + NH4(+) + pyruvate + hydrogen sulfide | intracellular | 4.1.99.1, 4.4.1.1, 4.4.1.8 | LAR_0281 or LAR_1793 | -
O3-acetyl-L-serine:hydrogen-sulfide 2-amino-2-carboxyethyltransferase | acetate + L-cysteine zwitterion <=> O-acetyl-L-serine zwitterion + hydrogen sulfide | intracellular | 2.5.1.47, 2.5.1.49, 2.5.1.65, 4.2.99.8 | LAR_1459 or LAR_1677 or MetaCyc_GHNR_1540_MONOMER or MetaCyc_GHNR_1758_MONOMER | -
O3-Acetyl-L-serine acetate-lyase (adding hydrogen sulfide) | H(+) + S-sulfo-L-cysteine + acetate <=> trioxidosulfanidosulfate(1-) + O-acetyl-L-serine zwitterion | intracellular | 2.5.1.47, 2.5.1.48 | MetaCyc_GHNR_1540_MONOMER or MetaCyc_GHNR_1758_MONOMER | -
O-acetyl-L-homoserine:hydrogen sulfide S-(3-amino-3-carboxypropyl)transferase | O-acetyl-L-homoserine zwitterion + hydrogen sulfide <=> homocysteine zwitterion + acetate | intracellular | 2.5.1.49, 4.2.99.10, 4.2.99.8 | MetaCyc_GHNR_1088_MONOMER or MetaCyc_GHNR_1833_MONOMER | -
5-Methyltetrahydropteroyltri-L-glutamate:L-homocysteine S-methyltransferase | homocysteine zwitterion + 5-methyltetrahydropteroyltri-L-glutamate(4-) <=> tetrahydropteroyltri-L-glutamate(4-) + L-methionine zwitterion | intracellular | 2.1.1.14 | LAR_0993 or MetaCyc_GHNR_1053_MONOMER or MetaCyc_GHNR_1088_MONOMER or MetaCyc_GHNR_1833_MONOMER | -
L-cystathionine cysteine-lyase (deaminating; 2-oxobutanoate-forming) | H2O + L-cystathionine dizwitterion <=> NH4(+) + 2-oxobutanoate + L-cysteine zwitterion | intracellular | 4.4.1.1 | MetaCyc_GHNR_1758_MONOMER | -
O-Succinyl-L-homoserine succinate-lyase (adding cysteine) | H(+) + succinate(2-) + L-cystathionine dizwitterion <=> L-cysteine zwitterion + O-succinyl-L-homoserinate(1-) | intracellular | 2.5.1.48, 4.2.99.9 | MetaCyc_GHNR_300_MONOMER | -
Methylthioadenosine methylthioribohydrolase | adenine + 5-S-methyl-5-thio-alpha-D-ribofuranose <=> 5'-S-methyl-5'-thioadenosine + H2O | intracellular | 3.2.2.16, 3.2.2.9 | LAR_0582 or MetaCyc_GHNR_629_MONOMER | -
S-methyl-5'-thioadenosine:phosphate S-methyl-5-thio-alpha-D-ribosyl-transferase | adenine + S-methyl-5-thio-alpha-D-ribose 1-phosphate(2-) <=> 5'-S-methyl-5'-thioadenosine + phosphate | intracellular | 2.4.2.28 | MetaCyc_GHNR_629_MONOMER | -
3-Mercaptolactate:NAD+ oxidoreductase | H(+) + NADH(2-) + 3-mercaptopyruvate <=> NAD(+) + 3-Mercaptolactate | intracellular | 1.1.1.27 | LAR_0185 or LAR_0688 or LAR_0853 or LAR_1206 | -
5-Methylthio-5-deoxy-D-ribose-1-phosphate ketol-isomerase | S-methyl-5-thio-alpha-D-ribose 1-phosphate(2-) <=> S-methyl-5-thio-D-ribulose 1-phosphate(2-) | intracellular | 5.3.1.23 | - | -

Subsystem: Cysteine and methionine metabolism